Biotin metabolism in Taylorella equigenitalis 14/56
Subsystem of Path2Models BMID000000142279, a genome-scale metabolic model of Taylorella equigenitalis 14/56. It holds 17 reactions and 12 genes.
The model assigns no subsystems; reactions are grouped by the KEGG pathway of their KEGG reaction, so a group may be only a fragment of its pathway. Arrows are two-way because the pipeline did not curate directions.

- H(+) + AMP + Holo-[carboxylase] ⇌ biotinyl-5'-AMP + Apo-[carboxylase] in the intracellular. Biotinyl-5'-AMP:apo-[carboxylase] ligase (AMP-forming) (EC 6.3.4.10, 6.3.4.11, 6.3.4.15, 6.3.4.9), encoded by KUK_1064.
- H(+) + ATP + biotin ⇌ diphosphate(3-) + biotinyl-5'-AMP in the intracellular. biotin:CoA ligase (AMP-forming) (EC 6.2.1.11, 6.3.4.10, 6.3.4.11, 6.3.4.15, 6.3.4.9), encoded by KUK_1064.
- 3 H(+) + dethiobiotin(1-) + ADP + phosphate ⇌ 7,8-diaminononanoate cation + CO(2) + ATP in the intracellular. 7,8-Diaminononanoate:carbon-dioxide cyclo-ligase (EC 6.3.3.3), encoded by KUK_0983.
- H(+) + L-alanine zwitterion + pimeloyl-CoA(5-) ⇌ 8-amino-7-oxononanoic acid zwitterion + CoA + CO(2) in the intracellular. 6-Carboxyhexanoyl-CoA:L-alanine C-carboxyhexanoyltransferase (decarboxylating) (EC 2.3.1.47), encoded by KUK_0986.
- 8-amino-7-oxononanoic acid zwitterion + S-adenosyl-L-methionine ⇌ 7,8-diaminononanoate cation + S-adenosyl-4-methylthio-2-oxobutanoate in the intracellular. S-Adenosyl-L-methionine:8-amino-7-oxononanoate aminotransferase (EC 2.6.1.62), encoded by KUK_0987.
- 8-amino-7-oxononanoic acid zwitterion + CO(2) + holo-[acyl-carrier protein] ⇌ Pimelyl-[acyl-carrier protein] + L-alanine zwitterion in the intracellular. RXN-11484.c (EC 2.3.1.47), encoded by KUK_0986.
- Pimelyl-[acyl-carrier protein] + methanol ⇌ Pimelyl-[acyl-carrier protein] methyl ester + H2O in the intracellular. pimelyl-[acyl-carrier protein] methyl ester hydrolase (EC 3.1.1.85), encoded by KUK_0985.
- H(+) + NADPH + Enoylpimeloyl-[acp] methyl ester ⇌ Pimelyl-[acyl-carrier protein] methyl ester + NADP(+) in the intracellular. pimelyl-[acyl-carrier protein]-methyl-ester:NADP+ oxidoreductase (EC 1.3.1.10), encoded by KUK_0961.
- H(+) + NADPH + 3-Ketoglutaryl-[acp] methyl ester ⇌ NADP(+) + 3-Hydroxyglutaryl-[acp] methyl ester in the intracellular. 3-hydroxyglutaryl-[acp]-methyl-ester:NADP+ oxidoreductase (EC 1.1.1.100), encoded by KUK_0055.
- H2O + Enoylglutaryl-[acp] methyl ester ⇌ 3-Hydroxyglutaryl-[acp] methyl ester in the intracellular. 3-hydroxyglutaryl-[acp]-methyl-ester hydro-lyase (EC 4.2.1.59), encoded by KUK_0643.
- H(+) + NADPH + Enoylglutaryl-[acp] methyl ester ⇌ NADP(+) + Glutaryl-[acp] methyl ester in the intracellular. glutaryl-[acp]-methyl-ester:NADP+ oxidoreductase (EC 1.3.1.10), encoded by KUK_0961.
- CO(2) + holo-[acyl-carrier protein] + 3-Ketopimeloyl-[acp] methyl ester ⇌ carboxyacetyl-[acyl-carrier protein] + Glutaryl-[acp] methyl ester in the intracellular. glutaryl-[acp]-methyl-ester:malonyl-[acyl-carrier protein] C-acyltransferase (decarboxylating) (EC 2.3.1.179, 2.3.1.41), encoded by KUK_0053.
- H(+) + S-adenosyl-L-homocysteine + Malonyl-[acp] methyl ester ⇌ S-adenosyl-L-methionine + carboxyacetyl-[acyl-carrier protein] in the intracellular. S-adenosyl-L-methionine:malonyl-CoA O-methyltransferase (EC 2.1.1.197), encoded by KUK_0984 or KUK_1091.
- 2 H(+) + dethiobiotin(1-) + 2 S-adenosyl-L-methionine + 2 e(-) + a sulfur acceptor ⇌ biotin + 2 5'-deoxyadenosine + 2 L-methionine zwitterion in the intracellular. dethiobiotin:sulfur sulfurtransferase (EC 2.8.1.6), encoded by KUK_0965.
- CO(2) + holo-[acyl-carrier protein] + 3-Ketoglutaryl-[acp] methyl ester ⇌ carboxyacetyl-[acyl-carrier protein] + Malonyl-[acp] methyl ester in the intracellular. malonyl-[acyl-carrier protein]-methyl-ester:malonyl-[acyl-carrier protein] C-acyltransferase (EC 2.3.1.179, 2.3.1.41), encoded by KUK_0053.
- H(+) + NADPH + 3-Ketopimeloyl-[acp] methyl ester ⇌ NADP(+) + 3-Hydroxypimeloyl-[acp] methyl ester in the intracellular. 3-hydroxypimeloyl-[acp]-methyl-ester:NADP+ oxidoreductase (EC 1.1.1.100), encoded by KUK_0055.
- H2O + Enoylpimeloyl-[acp] methyl ester ⇌ 3-Hydroxypimeloyl-[acp] methyl ester in the intracellular. 3-hydroxypimeloyl-[acp]-methyl-ester hydro-lyase (EC 4.2.1.59), encoded by KUK_0643.

Genes: KUK_1064, KUK_0965, KUK_0983, KUK_0987, KUK_0986, KUK_0984, KUK_1091, KUK_0055, KUK_0643, KUK_0961, KUK_0053, KUK_0985